A KEGG organism pathway
Organism: Listeria monocytogenes EGD (serotype 1/2a) (Prokaryotes > Bacteria > Bacilli > Listeria)
Derived from the reference map by orthology, which does not show that the pathway is active here.

[Reactions]
  Carbamoyl phosphate => Carbamate. ATP + Carbamate <=> ADP + Carbamoyl phosphate (R01395, EC 2.7.2.2). Catalysed by carbamate kinase: LMON_0040.
  Ammonia => L-Glutamine. ATP + L-Glutamate + Ammonia <=> ADP + Orthophosphate + L-Glutamine (R00253, EC 6.3.1.2). Catalysed by glutamine synthetase: glnA (LMON_1361).
  L-Glutamate <=> Ammonia. L-Glutamate + NADP+ + H2O <=> 2-Oxoglutarate + Ammonia + NADPH + H+ (R00248, EC 1.4.1.13, 1.4.1.4). Catalysed by glutamate dehydrogenase (NADP+): LMON_0560; glutamate synthase (NADPH) large chain: LMON_1800; glutamate synthase (NADPH) small chain: gltD (LMON_1799).
  L-Glutamine => L-Glutamate. 2 L-Glutamate + NADP+ <=> L-Glutamine + 2-Oxoglutarate + NADPH + H+ (R00114, EC 1.4.1.13). Catalysed by glutamate synthase (NADPH) large chain: LMON_1800; glutamate synthase (NADPH) small chain: gltD.
  CO2 => HCO3-. HCO3- + H+ <=> CO2 + H2O (R10092, EC 4.2.1.1). Catalysed by carbonic anhydrase: LMON_0815.

This pathway is Nitrogen metabolism - Listeria monocytogenes EGD (serotype 1/2a).
KEGG pathway lmod00910
Class: Metabolism > Energy metabolism
